Path2Models BMID000000140503: Glycine, serine and threonine metabolism
Organism: Novosphingobium aromaticivorans (strain DSM 12444)
35 reactions and 52 genes.
The model assigns no subsystems; reactions are grouped by the KEGG pathway of their KEGG reaction, so a group may be only a fragment of its pathway. Arrows are two-way because the pipeline did not curate directions.

- ATP + L-aspartate(1-) <-> 4-phosphonato-L-aspartic acid(2-) + ADP in the intracellular. ATP:L-aspartate 4-phosphotransferase (EC 2.7.2.4), encoded by Saro_3304 or MetaCyc_GHBU_3377_MONOMER. KEGG R00480.
- H(+) + 4-phosphonato-L-aspartic acid(2-) + NADPH <-> L-aspartate 4-semialdehyde + NADP(+) + phosphate in the intracellular. L-Aspartate-4-semialdehyde:NADP+ oxidoreductase (phosphorylating) (EC 1.2.1.11), encoded by Saro_1410 or MetaCyc_GHBU_1433_MONOMER. KEGG R02291.
- H(+) + NADH(2-) + L-aspartate 4-semialdehyde <-> L-homoserine zwitterion + NAD(+) in the intracellular. L-Homoserine:NAD+ oxidoreductase (EC 1.1.1.3), encoded by Saro_0019. KEGG R01773.
- H(+) + O-phosphonato-L-homoserine(2-) + ADP <-> ATP + L-homoserine zwitterion in the intracellular. ATP:L-homoserine O-phosphotransferase (EC 2.7.1.39), encoded by Saro_1086 or MetaCyc_GHBU_1100_MONOMER. KEGG R01771.
- H(+) + L-aspartate 4-semialdehyde + NADPH <-> L-homoserine zwitterion + NADP(+) in the intracellular. L-homoserine:NADP+ oxidoreductase (EC 1.1.1.3), encoded by Saro_0019 or MetaCyc_GHBU_19_MONOMER. KEGG R01775.
- H2O + betaine aldehyde + NADP(+) <-> 2 H(+) + betaine + NADPH in the intracellular. p-Cumic alcohol:NADP+ oxidoreductase (EC 1.2.1.8), encoded by Saro_2610. KEGG R02566.
- H2O + betaine aldehyde + NAD(+) <-> 2 H(+) + NADH(2-) + betaine in the intracellular. p-cumic alcohol:NAD+ oxidoreductase (EC 1.2.1.3, 1.2.1.8), encoded by Saro_2610 or MetaCyc_GHBU_2656_MONOMER. KEGG R02565.
- homocysteine zwitterion + betaine <-> N,N-dimethylglycine zwitterion + L-methionine zwitterion in the intracellular. Trimethylaminoacetate:L-homosysteine S-methyltransferase (EC 2.1.1.5), encoded by Saro_2409 or Saro_3206 or Saro_3207. KEGG R02821.
- H(+) + NADH(2-) + 3-phospho-hydroxypyruvate <-> 3-phospho-D-glycerate + NAD(+) in the intracellular. 3-Phospho-D-glycerate:NAD+ 2-oxidoreductase (EC 1.1.1.95), encoded by Saro_2680 or MetaCyc_GHBU_2744_MONOMER. KEGG R01513.
- 3-phospho-D-glycerate <-> 2-phospho-D-glycerate in the intracellular. 2-Phospho-D-glycerate 2,3-phosphomutase (EC 5.4.2.1, 5.4.2.4), encoded by Saro_1440 or Saro_3265 or MetaCyc_GHBU_182_MONOMER or MetaCyc_GHBU_332_MONOMER or MetaCyc_GHBU_1463_MONOMER or MetaCyc_GHBU_3337_MONOMER. KEGG R01518.
- H(+) + NADH(2-) + 3-hydroxypyruvate <-> D-glycerate + NAD(+) in the intracellular. D-Glycerate:NAD+ 2-oxidoreductase (EC 1.1.1.26, 1.1.1.29, 1.1.1.79, 1.1.1.81), encoded by Saro_2948 or Saro_3775 or Saro_2308. KEGG R01388.
- H(+) + 3-hydroxypyruvate + NADPH <-> D-glycerate + NADP(+) in the intracellular. D-Glycerate:NADP+ 2-oxidoreductase (EC 1.1.1.79, 1.1.1.81, 1.1.1.92), encoded by Saro_2948 or Saro_3775 or Saro_2308. KEGG R01392.
- H(+) + betaine aldehyde + NADPH <-> NADP(+) + choline in the intracellular. R08558 (EC 1.1.1.-, 1.1.1.1), encoded by Saro_3651. KEGG R08558.
- choline + an oxidized electron acceptor <-> AH2 + betaine aldehyde in the intracellular. choline:acceptor 1-oxidoreductase (EC 1.1.99.1), encoded by Saro_3651 or MetaCyc_GHBU_3662_MONOMER. KEGG R01025.
- H(+) + NADH(2-) + betaine aldehyde <-> NAD(+) + choline in the intracellular. R08557 (EC 1.1.1.-, 1.1.1.1, 1.1.99.1), encoded by Saro_3651 or MetaCyc_GHBU_3662_MONOMER. KEGG R08557.
- H(+) + NADH(2-) + lipoylprotein <-> dihydrolipoylprotein + NAD(+) in the intracellular. dihydrolipoylprotein:NAD+ oxidoreductase (EC 1.8.1.4), encoded by Saro_1178 or Saro_1945. KEGG R03815.
- NH4(+) + dihydrolipoylprotein + (6R)-5,10-methylenetetrahydrofolate <-> (6S)-5,6,7,8-tetrahydrofolate + S(8)-aminomethyldihydrolipoylprotein in the intracellular. S-aminomethyldihydrolipoylprotein:(6S)-tetrahydrofolate aminomethyltransferase (ammonia-forming) (EC 2.1.2.10), encoded by Saro_1850 or Saro_2240. KEGG R04125.
- CO(2) + S(8)-aminomethyldihydrolipoylprotein <-> glycine + lipoylprotein in the intracellular. glycine:lipoylprotein oxidoreductase (decarboxylating and acceptor-aminomethylating) (EC 1.4.4.2), encoded by Saro_1852 or Saro_1853. KEGG R03425.
- glycine + acetaldehyde <-> L-allothreonine zwitterion in the intracellular. L-Allothreonine acetaldehyde-lyase (EC 4.1.2.48, 4.1.2.49, 4.1.2.5), encoded by Saro_3267. KEGG R06171.
- (6R)-5,10-methylenetetrahydrofolate + H2O + glycine <-> L-serine + (6S)-5,6,7,8-tetrahydrofolate in the intracellular. 5,10-Methylenetetrahydrofolate:glycine hydroxymethyltransferase (EC 2.1.2.1), encoded by Saro_2240 or Saro_1850 or MetaCyc_GHBU_2280_MONOMER. KEGG R00945.
- H2O + O-phospho-L-serine <-> L-serine + phosphate in the intracellular. O-phospho-L-serine phosphohydrolase (EC 3.1.3.2, 3.1.3.26, 3.1.3.3, 3.1.3.8), encoded by Saro_2259 or MetaCyc_GHBU_2299_MONOMER. KEGG R00582.
- NH4(+) + pyruvate <-> L-serine in the intracellular. L-serine ammonia-lyase (EC 4.2.1.13, 4.3.1.15, 4.3.1.17, 4.3.1.19), encoded by Saro_1100. KEGG R00220.
- H(+) + CMP + 3-sn-phosphatidyl-L-serine <-> a CDP-diacylglycerol + L-serine in the intracellular. CDP-diacylglycerol:L-serine 3-phosphatidyltransferase (EC 2.7.8.8), encoded by Saro_1367 or MetaCyc_GHBU_1389_MONOMER. KEGG R01800.
- H2O + D-glyceraldehyde 3-phosphate + L-tryptophan zwitterion <-> L-serine + (1S,2R)-1-C-(indol-3-yl)glycerol 3-phosphate(2-) in the intracellular. L-serine hydro-lyase [adding 1-C-(indol-3-yl)glycerol 3-phosphate; L-tryptophan and glyceraldehyde-3-phosphate-forming] (EC 4.2.1.20), encoded by Saro_1301 or Saro_1302 or MetaCyc_GHBU_1318_MONOMER or MetaCyc_GHBU_1319_MONOMER. KEGG R02722.
- L-serine + glyoxylate <-> glycine + 3-hydroxypyruvate in the intracellular. L-Serine:glyoxylate aminotransferase (EC 2.6.1.45), encoded by Saro_2240. KEGG R00588.
- glycine + acetaldehyde <-> L-threonine zwitterion in the intracellular. L-threonine acetaldehyde-lyase (glycine-forming) (EC 4.1.2.48, 4.1.2.5), encoded by Saro_3267 or MetaCyc_GHBU_3340_MONOMER. KEGG R00751.
- NH4(+) + 2-oxobutanoate <-> L-threonine zwitterion in the intracellular. L-threonine ammonia-lyase (2-oxobutanoate-forming) (EC 4.3.1.19), encoded by Saro_1100 or MetaCyc_GHBU_1114_MONOMER. KEGG R00996.
- O-phosphonato-L-homoserine(2-) + H2O <-> L-threonine zwitterion + phosphate in the intracellular. O-phospho-L-homoserine phosphate-lyase (adding water;L-threonine-forming) (EC 4.2.3.1, 4.2.99.2), encoded by Saro_0921 or MetaCyc_GHBU_934_MONOMER. KEGG R01466.
- 2 H(+) + NADH(2-) + L-2-amino-3-oxobutanoate <-> L-threonine zwitterion + NAD(+) in the intracellular. L-threonine:NAD+ oxidoreductase (EC 1.1.1.103), no gene assigned. KEGG R01465.
- H(+) + CoA + L-2-amino-3-oxobutanoate <-> acetyl-CoA(4-) + glycine in the intracellular. Acetyl-CoA:glycine C-acetyltransferase (EC 2.3.1.29, 2.3.1.37), encoded by Saro_3111. KEGG R00371.
- H(+) + glycine + succinyl-CoA(5-) <-> CoA + CO(2) + 5-aminolevulinate in the intracellular. succinyl-CoA:glycine C-succinyltransferase (decarboxylating) (EC 2.3.1.37), encoded by Saro_1797. KEGG R00830.
- H2O + L-cystathionine dizwitterion <-> homocysteine zwitterion + L-serine in the intracellular. L-serine hydro-lyase (adding homocysteine; L-cystathionine-forming) (EC 4.2.1.22), encoded by MetaCyc_GHBU_1135_MONOMER. KEGG R01290.
- 2-oxoglutarate + O-phospho-L-serine <-> 3-phospho-hydroxypyruvate + L-glutamate in the intracellular. 3-Phosphoserine:2-oxoglutarate aminotransferase (EC 2.6.1.52), encoded by Saro_2679 or MetaCyc_GHBU_2743_MONOMER. KEGG R04173.
- H2O + L-cystathionine dizwitterion <-> NH4(+) + 2-oxobutanoate + L-cysteine zwitterion in the intracellular. L-cystathionine cysteine-lyase (deaminating; 2-oxobutanoate-forming) (EC 4.4.1.1), encoded by MetaCyc_GHBU_1135_MONOMER. KEGG R01001.
- NH4(+) + hydrogen peroxide + methylglyoxal <-> ammonioacetone + H2O + dioxygen in the intracellular. aminoacetone:oxygen oxidoreductase(deaminating) (EC 1.4.3.21, 1.4.3.4), no gene assigned. KEGG R02529.

Genes: Saro_1440, Saro_3265, MetaCyc_GHBU_182_MONOMER, MetaCyc_GHBU_332_MONOMER, MetaCyc_GHBU_1463_MONOMER, MetaCyc_GHBU_3337_MONOMER, Saro_3651, MetaCyc_GHBU_3662_MONOMER, Saro_2610, MetaCyc_GHBU_2656_MONOMER, Saro_2680, MetaCyc_GHBU_2744_MONOMER, Saro_3267, Saro_3304, MetaCyc_GHBU_3377_MONOMER, Saro_2679, MetaCyc_GHBU_2743_MONOMER, Saro_2259, MetaCyc_GHBU_2299_MONOMER, Saro_2240, Saro_1850, MetaCyc_GHBU_2280_MONOMER, Saro_1100, MetaCyc_GHBU_1114_MONOMER, MetaCyc_GHBU_3340_MONOMER, Saro_0921, MetaCyc_GHBU_934_MONOMER, Saro_3111, Saro_1410, MetaCyc_GHBU_1433_MONOMER, Saro_1086, MetaCyc_GHBU_1100_MONOMER, Saro_1852, Saro_1853, Saro_1797, Saro_0019, MetaCyc_GHBU_19_MONOMER, Saro_2948, Saro_3775, Saro_2308, Saro_1178, Saro_1945, Saro_1367, MetaCyc_GHBU_1389_MONOMER, Saro_1301, Saro_1302, MetaCyc_GHBU_1318_MONOMER, MetaCyc_GHBU_1319_MONOMER, Saro_2409, Saro_3206, Saro_3207, MetaCyc_GHBU_1135_MONOMER